Pathway: Quorum sensing - Listeria monocytogenes 08-5578 (serotype 1/2a)
KEGG pathway lmn02024
Organism: Listeria monocytogenes 08-5578 (serotype 1/2a) (Prokaryotes > Bacteria > Bacilli > Listeria)
Genes are placed on KEGG's reference pathway by orthology. The organism may not use every step.
Class: Cellular Processes > Cellular community - prokaryotes

Interactions and regulation (reference wiring, genes placed by orthology):
- LM5578_2966 [agrC] activates LM5578_2965 [agrA] by phosphorylation.
- LM5578_2965 [agrA] induces expression of LM5578_2965 [agrA], LM5578_2966 [agrC] and LM5578_2968 [agrB].
- LM5578_1426 [luxS] is linked to R-THMF (relation type not given).
- LM5578_2968 [agrB] is linked to LM5578_2966 [agrC] via GBAP.

Genes:
- LM5578_1426: S-ribosylhomocysteinase [K07173; EC 4.4.1.21]
- LM5578_1433: hypothetical protein [K03666]
- trpE (LM5578_1780): anthranilate synthase component I [K01657; EC 4.1.3.27]
- LM5578_0110: hypothetical protein [K01658; EC 4.1.3.27]
- trpG (LM5578_1779): anthranilate synthase component II [K01658; EC 4.1.3.27]
- LM5578_0182: hypothetical protein [K07667]
- LM5578_0480: hypothetical protein [K01580; EC 4.1.1.15]
- LM5578_2562: hypothetical protein [K01580; EC 4.1.1.15]
- LM5578_2629: hypothetical protein [K01580; EC 4.1.1.15]
- LM5578_0481: hypothetical protein [K20265]
- LM5578_2561: hypothetical protein [K20265]
- LM5578_2979: hypothetical protein [K20265]
- LM5578_1283: hypothetical protein [K09936]
- LM5578_1284: hypothetical protein [K09936]
- LM5578_2968: putative accessory gene regulator protein [K07813]
- LM5578_2966: hypothetical protein [K07706; EC 2.7.13.3]
- LM5578_2965: hypothetical protein [K07707]
- hly (LM5578_2816): listeriolysin O precursor [K11031]
- LM5578_2399: hypothetical protein [K15580]
- LM5578_2398: hypothetical protein [K15581]
- LM5578_2397: hypothetical protein [K15582]
- LM5578_2396: hypothetical protein [K15583]
- LM5578_2395: hypothetical protein [K10823]
- LM5578_2764: hypothetical protein [K02035]
- LM5578_2865: hypothetical protein [K02035]
- LM5578_2883: hypothetical protein [K02035]
- LM5578_2882: hypothetical protein [K02033]
- LM5578_0314: hypothetical protein [K02034]
- LM5578_2881: hypothetical protein [K02034]
- LM5578_0567: tagatose 1,6-diphosphate aldolase [K01635; EC 4.1.2.40]
- LM5578_0004: hypothetical protein [K03217]
- LM5578_1520: OxaA-like protein precursor [K03217]
- LM5578_1672: bifunctional preprotein translocase subunit SecD/SecF [K12257]
- secE (LM5578_0286): preprotein translocase subunit SecE [K03073]
- secG (LM5578_2647): preprotein translocase subunit SecG [K03075]
- secY (LM5578_0248): preprotein translocase subunit SecY [K03076]
- LM5578_1674: hypothetical protein [K03210]
- LM5578_0611: preprotein translocase subunit SecA [K03070; EC 7.4.2.8]
- secA (LM5578_2705): preprotein translocase subunit SecA [K03070; EC 7.4.2.8]
- LM5578_2005: hypothetical protein [K03110]
- ffh (LM5578_2003): hypothetical protein [K03106; EC 3.6.5.4]
- LM5578_2710: hypothetical protein [K07692]
- plcB (LM5578_2813): phospholipase C [K01114; EC 3.1.4.3]
